# De Novo Triacylglycerol Biosynthesis TG(22:0/20:3(8Z,11Z,14Z)/22:0) (PW143818)

Organism: Mus musculus
Category: Metabolic
Propagated by homology from PW037152

## Description
A triglyceride (TG, triacylglycerol, TAG, or triacylglyceride) is an ester derived from glycerol and three fatty acids. Triglycerides are the main constituents of body fat in humans and other animals, as well as vegetable fat. They are also present in the blood to enable the bidirectional transference of adipose fat and blood glucose from the liver, and are a major component of human skin oils. (Wikipedia) De novo biosynthesis of triglycerides is also known as the phosphatidic acid pathway, and it is mainly associated with the liver and adipose tissue. All membrane-localized enzymes are coloured dark green in the image. First, dihydroxyacetone phosphate (or glycerone phosphate) from glycolysis is used by the cytosolic enzyme glycerol-3-phosphate dehydrogenase [NAD(+)] to synthesize sn-glycerol 3-phosphate. Second, the mitochondrial outer membrane enzyme glycerol-3-phosphate acyltransferase esterifies an acyl-group to the sn-1 position of sn-glycerol 3-phosphate to form 1-acyl-sn-glycerol 3-phosphate (lysophosphatidic acid or LPA). The next three steps are localized to the endoplasmic reticulum membrane. The enzyme 1-acyl-sn-glycerol-3-phosphate acyltransferase converts LPA into phosphatidic acid (1,2-diacyl-sn-glycerol 3-phosphate) by esterifying an acyl-group to the sn-2 position of the glycerol backbone. Next, magnesium-dependent phosphatidate phosphatase catalyzes the conversion of phosphatidic acid into diacylglycerol. Last, the enzyme diacylglycerol O-acyltransferase synthesizes triacylglycerol from diacylglycerol and a fatty acyl-CoA.

## Proteins
Glycerol-3-phosphate dehydrogenase [NAD(+)], cytoplasmic (Gpd1, P13707); Glycerol-3-phosphate dehydrogenase [NAD(+)], cytoplasmic (Gpd1, Q5DTS5); Glycerol-3-phosphate acyltransferase; 1-acyl-sn-glycerol-3-phosphate acyltransferase

## Genes in the diagram
Gpam, Agpat1, Lpin1, Dgat1

## Metabolites
Coenzyme A; DG(22:0/20:3(8Z,11Z,14Z)/0:0); Dihomo-γ-Linolenoyl-CoA; Dihydroxyacetone phosphate; Docosanoyl-CoA; Glycerol 3-phosphate; Hydrogen Ion; LysoPA(22:0/0:0); NAD; NADH; PA(22:0/20:3(8Z,11Z,14Z)); Phosphate; TG(22:0/20:3(8Z,11Z,14Z)/22:0); Water

## Reactions among these elements
1. Dihydroxyacetone phosphate + NADH => Glycerol 3-phosphate + NAD; catalyst: Glycerol-3-phosphate dehydrogenase [NAD(+)], cytoplasmic (Gpd1)
2. Docosanoyl-CoA + Glycerol 3-phosphate => Coenzyme A + LysoPA(22:0/0:0); catalyst: Glycerol-3-phosphate acyltransferase (Gpam)
3. LysoPA(22:0/0:0) + Dihomo-γ-Linolenoyl-CoA => Coenzyme A + PA(22:0/20:3(8Z,11Z,14Z)); catalyst: 1-Acyl-sn-glycerol-3-phosphate acyltransferase
4. PA(22:0/20:3(8Z,11Z,14Z)) + Water => DG(22:0/20:3(8Z,11Z,14Z)/0:0) + Phosphate; catalyst: Phosphatidate phosphatase
5. DG(22:0/20:3(8Z,11Z,14Z)/0:0) + Docosanoyl-CoA => TG(22:0/20:3(8Z,11Z,14Z)/22:0) + Coenzyme A; catalyst: Diacylglycerol O-acyltransferase